Transport [c, p] in Saccharomyces cerevisiae S288C
Subsystem of The Consensus Genome-Scale Metabolic Model of Yeast (hongzhonglu/digital_cell_course), a genome-scale metabolic model of Saccharomyces cerevisiae S288C. It holds 26 reactions.

1. 4-hydroxy-2-oxoglutarate transport
   4-hydroxy-2-oxoglutarate [cytoplasm] <=> 4-hydroxy-2-oxoglutarate [peroxisome]
   MetaNetX MNXR95001

2. acetylcarnitine transport
   O-acetylcarnitine [peroxisome] => O-acetylcarnitine [cytoplasm]
   MetaNetX MNXR95412

3. AKG transporter, peroxisome
   2-oxoglutarate [cytoplasm] <=> 2-oxoglutarate [peroxisome]
   MetaNetX MNXR95663

4. aspartate-glutamate transporter
   L-aspartate [cytoplasm] + L-glutamate [peroxisome] <=> L-aspartate [peroxisome] + L-glutamate [cytoplasm]
   MetaNetX MNXR96083

5. carnitine transport
   (R)-carnitine [cytoplasm] => (R)-carnitine [peroxisome]
   MetaNetX MNXR96906

6. carnitine-acetylcarnitine carrier
   (R)-carnitine [cytoplasm] + O-acetylcarnitine [peroxisome] => (R)-carnitine [peroxisome] + O-acetylcarnitine [cytoplasm]
   MetaNetX MNXR96898

7. CO2 transport
   CO2 [cytoplasm] <=> CO2 [peroxisome]
   MetaNetX MNXR96810

8. coenzyme A transport
   CoA [peroxisome] <=> CoA [cytoplasm]
   MetaNetX MNXR96815

9. diphosphate transport
   diphosphate [cytoplasm] <=> diphosphate [peroxisome]
   MetaNetX MNXR103112

10. fatty acid transport
   octanoate [cytoplasm] <=> octanoate [peroxisome]
   MetaNetX MNXR99126

11. glyoxylate transport
   glyoxylate [cytoplasm] <=> glyoxylate [peroxisome]
   MetaNetX MNXR100306

12. H+ diffusion
   H+ [cytoplasm] <=> H+ [peroxisome]
   MetaNetX MNXR100765

13. L-erythro-4-hydroxyglutamate transport
   erythro-4-hydroxy-L-glutamic acid [cytoplasm] <=> erythro-4-hydroxy-L-glutamic acid [peroxisome]
   MetaNetX MNXR97841

14. NMN transport
   NMN [cytoplasm] <=> NMN [peroxisome]
   MetaNetX MNXR101972

15. O2 transport
   oxygen [cytoplasm] <=> oxygen [peroxisome]
   MetaNetX MNXR102090

16. oxidized thioredoxin transport
   TRX1 disulphide [cytoplasm] <=> TRX1 disulphide [peroxisome]
   MetaNetX MNXR104921

17. reduced thioredoxin transport
   TRX1 [cytoplasm] <=> TRX1 [peroxisome]

18. tyrosine transport
   L-tyrosine [cytoplasm] <=> L-tyrosine [peroxisome]
   MetaNetX MNXR105002

19. water diffusion
   H2O [cytoplasm] <=> H2O [peroxisome]
   MetaNetX MNXR98641

20. butyrate (n-C4:0) transport, cytoplasm-peroxisome
   butyrate [cytoplasm] <=> butyrate [peroxisome]

21. hexanoate (n-C6:0) transport, cytoplasm-peroxisome
   hexanoate [cytoplasm] <=> hexanoate [peroxisome]
   MetaNetX MNXR100750

22. 3-(4-hydroxyphenyl)pyruvate transport
   3-(4-hydroxyphenyl)pyruvate [cytoplasm] + H+ [cytoplasm] <=> 3-(4-hydroxyphenyl)pyruvate [peroxisome] + H+ [peroxisome]
   MetaNetX MNXR94845
   Note: added after Gapfilling (PR #185); seed:rxn09802; unknown transporter

23. propionate transport, cytosol
   propionate [peroxisome] <=> propionate [cytoplasm]
   Note: added for FA ester pathways (PR #190)

24. citrate/isocitrate antiport
   citrate [cytoplasm] + isocitrate [peroxisome] <=> citrate [peroxisome] + isocitrate [cytoplasm]
   MetaNetX MNXR96755

25. citrate/malate antiport
   (S)-malate [cytoplasm] + citrate [peroxisome] <=> (S)-malate [peroxisome] + citrate [cytoplasm]
   MetaNetX MNXR96753

26. malate/oxaloacetate shuttle
   (S)-malate [peroxisome] + oxaloacetate [cytoplasm] <=> (S)-malate [cytoplasm] + oxaloacetate [peroxisome]
   MetaNetX MNXR101346